Pyrimidine metabolism in Staphylococcus aureus subsp. aureus 71193
Subsystem of Path2Models BMID000000142609, a genome-scale metabolic model of Staphylococcus aureus subsp. aureus 71193. It holds 64 reactions and 45 genes.
The model assigns no subsystems; reactions are grouped by the KEGG pathway of their KEGG reaction, so a group may be only a fragment of its pathway. Arrows are two-way because the pipeline did not curate directions.

- UDP + ADP <-> ATP + UMP(2-) in the intracellular. ATP:UMP phosphotransferase (EC 2.7.4.14, 2.7.4.22, 2.7.4.25, 2.7.4.4), encoded by ST398NM01_1260 or ST398NM01_1476.
- uracil + 5-phosphoribosyl diphosphate <-> diphosphate(3-) + UMP(2-) in the intracellular. UMP:diphosphate phospho-alpha-D-ribosyltransferase (EC 2.4.2.9), encoded by ST398NM01_1195 or ST398NM01_2154.
- orotate + 5-phosphoribosyl diphosphate <-> diphosphate(3-) + orotidine 5'-phosphate(3-) in the intracellular. Orotidine-5'-phosphate:diphosphate phospho-alpha-D-ribosyl-transferase (EC 2.4.2.10), encoded by ST398NM01_1202.
- H(+) + orotidine 5'-phosphate(3-) <-> CO(2) + UMP(2-) in the intracellular. orotidine-5'-phosphate carboxy-lyase (UMP-forming) (EC 4.1.1.23), encoded by ST398NM01_1201.
- H(+) + ADP + UMP(2-) <-> uridine + ATP in the intracellular. ATP:uridine 5'-phosphotransferase (EC 2.7.1.48), encoded by ST398NM01_1675.
- 2 H(+) + UDP + UMP(2-) <-> UTP (3-) + uridine in the intracellular. UTP:uridine 5'-phosphotransferase (EC 2.7.1.48), encoded by ST398NM01_1675.
- H(+) + uridine + GTP <-> H(+) + GDP(2-) + UMP(2-) in the intracellular. GTP:uridine 5'-phosphotransferase (EC 2.7.1.48), encoded by ST398NM01_1675.
- H(+) + cytidine + GTP <-> H(+) + GDP(2-) + CMP in the intracellular. GTP:cytidine 5'-phosphotransferase (EC 2.7.1.-, 2.7.1.48), encoded by ST398NM01_1675.
- 2 H(+) + UMP(2-) + IDP <-> uridine + ITP(3-) in the intracellular. ITP:uridine 5'-phosphotransferase (EC 2.7.1.48), encoded by ST398NM01_1675.
- 2 H(+) + CMP + IDP <-> cytidine + ITP(3-) in the intracellular. ITP:cytidine 5'-phosphotransferase (EC 2.7.1.48), encoded by ST398NM01_1675.
- H(+) + CMP + ADP <-> ATP + cytidine in the intracellular. ATP:cytidine 5'-phosphotransferase (EC 2.7.1.-, 2.7.1.48, 2.7.1.76), encoded by ST398NM01_1675.
- 2 H(+) + UDP + CMP <-> UTP (3-) + cytidine in the intracellular. UTP:cytidine 5'-phosphotransferase (EC 2.7.1.48), encoded by ST398NM01_1675.
- H(+) + CMP + dADP <-> dATP + cytidine in the intracellular. dATP:cytidine 5'-phosphotransferase (EC 2.7.1.48), encoded by ST398NM01_1675.
- 2 H(+) + CMP + dGDP <-> cytidine + dGTP(3-) in the intracellular. dGTP:cytidine 5'-phosphotransferase (EC 2.7.1.48), encoded by ST398NM01_1675.
- 2 H(+) + dTDP + CMP <-> cytidine + dTTP(3-) in the intracellular. dTTP:cytidine 5'-phosphotransferase (EC 2.7.1.48), encoded by ST398NM01_1675.
- 2 H(+) + CMP + dCDP <-> cytidine + dCTP(3-) in the intracellular. dCTP:cytidine 5'-phosphotransferase (EC 2.7.1.48), encoded by ST398NM01_1675.
- 2 H(+) + CMP + dUDP <-> cytidine + dUTP(3-) in the intracellular. dUTP:cytidine 5'-phosphotransferase (EC 2.7.1.48), encoded by ST398NM01_1675.
- H(+) + H2O + cytidine <-> NH4(+) + uridine in the intracellular. Cytidine aminohydrolase (EC 3.5.4.5), encoded by ST398NM01_1633.
- 2 H(+) + CTP(3-) + ADP + phosphate <-> UTP (3-) + NH4(+) + ATP in the intracellular. UTP:ammonia ligase (ADP-forming) (EC 6.3.4.2), encoded by ST398NM01_2169.
- H(+) + H2O + dCMP(2-) <-> NH4(+) + dUMP in the intracellular. dCMP aminohydrolase (EC 3.5.4.12, 3.5.4.14), encoded by ST398NM01_1654.
- H2O + dUTP(3-) <-> H(+) + diphosphate(3-) + dUMP in the intracellular. dUTP nucleotidohydrolase (EC 3.6.1.19, 3.6.1.23), encoded by ST398NM01_2935 or ST398NM01_1147.
- dUDP + ADP <-> dUMP + ATP in the intracellular. ATP:dUMP phosphotransferase (EC 2.7.4.14, 2.7.4.22, 2.7.4.25, 2.7.4.4, 2.7.4.9, 2.7.4.-), encoded by ST398NM01_0548.
- H(+) + dUMP + ADP <-> ATP + 2'-deoxyuridine in the intracellular. ATP:deoxyuridine 5'-phosphotransferase (EC 2.7.1.21, 2.7.1.76), encoded by ST398NM01_2161.
- H(+) + H2O + 2'-deoxycytidine <-> NH4(+) + 2'-deoxyuridine in the intracellular. Deoxycytidine aminohydrolase (EC 3.5.4.14, 3.5.4.5), encoded by ST398NM01_1633.
- 2'-deoxyuridine + phosphate <-> uracil + 2-deoxy-alpha-D-ribose 1-phosphate(2-) in the intracellular. deoxyuridine:orthophosphate 2-deoxy-D-ribosyltransferase (EC 2.4.2.1, 2.4.2.2, 2.4.2.23, 2.4.2.4), encoded by ST398NM01_0150 or ST398NM01_2180.
- H2O + pseudouridine 5'-phosphate(2-) <-> uracil + D-ribose 5-phosphate in the intracellular. uracil hydro-lyase (adding D-ribose 5-phosphate;pseudouridine-5'-phosphate-forming) (EC 3.2.-.-, 4.2.1.70), encoded by ST398NM01_0325.
- (6R)-5,10-methylenetetrahydrofolate + dUMP <-> dTMP + dihydrofolate(2-) in the intracellular. 5,10-Methylenetetrahydrofolate:dUMP C-methyltransferase (EC 2.1.1.45), encoded by ST398NM01_1428.
- dTDP + ADP <-> dTMP + ATP in the intracellular. ATP:dTMP phosphotransferase (EC 2.7.4.12, 2.7.4.9), encoded by ST398NM01_0548.
- H(+) + dTMP + ADP <-> ATP + thymidine in the intracellular. ATP:thymidine 5'-phosphotransferase (EC 2.7.1.21), encoded by ST398NM01_2161.
- diphosphate(3-) + A 3'-phosphopolynucleotide <-> UTP (3-) + A 3'-phosphopolynucleotide in the intracellular. UTP:RNA uridylyltransferase (EC 2.7.7.48, 2.7.7.52, 2.7.7.6), encoded by ST398NM01_0617 or ST398NM01_0618 or ST398NM01_1208 or ST398NM01_2170 or ST398NM01_2277.
- UDP + A 3'-phosphopolynucleotide <-> A 3'-phosphopolynucleotide + phosphate in the intracellular. polyribonucleotide:phosphate uridylyltransferase (EC 2.7.7.8), encoded by ST398NM01_1276.
- A 3'-phosphopolynucleotide + CTP(3-) <-> diphosphate(3-) + A 3'-phosphopolynucleotide in the intracellular. CTP:RNA cytidylyltransferase (DNA-directed) (EC 2.7.7.48, 2.7.7.6), encoded by ST398NM01_0617 or ST398NM01_0618 or ST398NM01_1208 or ST398NM01_2170 or ST398NM01_2277.
- CDP + A 3'-phosphopolynucleotide <-> A 3'-phosphopolynucleotide + phosphate in the intracellular. polyribonucleotide:phosphate cytidylyltransferase (EC 2.7.7.8), encoded by ST398NM01_1276.
- diphosphate(3-) + DNA <-> dCTP(3-) + DNA in the intracellular. Deoxycytidine triphosphate:DNA deoxynucleotidyltransferase (DNA-directed) (EC 2.7.7.7), encoded by ST398NM01_0002 or ST398NM01_0544 or ST398NM01_0550 or ST398NM01_1266 or ST398NM01_1652 or ST398NM01_1744 or ST398NM01_1756 or ST398NM01_1987.
- 2 H(+) + dCDP + UMP(2-) <-> uridine + dCTP(3-) in the intracellular. dCTP:uridine 5'-phosphotransferase (EC 2.7.1.48), encoded by ST398NM01_1675.
- thioredoxin + CTP(3-) <-> thioredoxin disulfide + H2O + dCTP(3-) in the intracellular. 2'-Deoxyuridine 5'-triphosphate:oxydized-thioredoxin 2'-oxidoreductase (EC 1.17.4.2), encoded by ST398NM01_2664.
- H(+) + ATP + dCDP <-> dCTP(3-) + ADP in the intracellular. ATP:dCDP phosphotransferase (EC 2.7.4.6), encoded by ST398NM01_1467.
- thioredoxin + UDP <-> thioredoxin disulfide + H2O + dUDP in the intracellular. 2'-Deoxyuridine 5'-diphosphate:oxidized-thioredoxin 2'-oxidoreductase (EC 1.17.4.1), encoded by ST398NM01_0808 or ST398NM01_0809.
- 2 H(+) + dUDP + UMP(2-) <-> uridine + dUTP(3-) in the intracellular. dUTP:uridine 5'-phosphotransferase (EC 2.7.1.48), encoded by ST398NM01_1675.
- thioredoxin disulfide + H2O + dUTP(3-) <-> UTP (3-) + thioredoxin in the intracellular. 2'-Deoxyuridine 5'-triphosphate:oxydized-thioredoxin 2'-oxidoreductase (EC 1.17.4.2), encoded by ST398NM01_2664.
- H(+) + thioredoxin disulfide + NADPH <-> thioredoxin + NADP(+) in the intracellular. NADPH:oxidized-thioredoxin oxidoreductase (EC 1.6.4.5, 1.8.1.9), encoded by ST398NM01_0840 or ST398NM01_2426.
- thioredoxin + CDP <-> thioredoxin disulfide + H2O + dCDP in the intracellular. 2'-Deoxycytidine diphosphate:oxidized-thioredoxin 2'-oxidoreductase (EC 1.17.4.1), encoded by ST398NM01_0808 or ST398NM01_0809.
- dCDP + ADP <-> dCMP(2-) + ATP in the intracellular. ATP:dCMP phosphotransferase (EC 2.7.4.14, 2.7.4.25, 2.7.4.-), encoded by ST398NM01_1476.
- H(+) + dCMP(2-) + ADP <-> ATP + 2'-deoxycytidine in the intracellular. ATP:deoxycitidine 5'-phosphotransferase (EC 2.7.1.145, 2.7.1.21, 2.7.1.74, 2.7.1.76), encoded by ST398NM01_0631.
- H2O + dCDP <-> H(+) + dCMP(2-) + phosphate in the intracellular. dCDP nucleotidohydrolase (EC 3.6.1.12, 3.6.1.15, 3.6.1.19, 3.6.1.6, 3.6.1.9), encoded by ST398NM01_1476.
- H(+) + UDP + ATP <-> UTP (3-) + ADP in the intracellular. ATP:UDP phosphotransferase (EC 2.7.4.6), encoded by ST398NM01_1467.
- 2 H(+) + CTP(3-) + ADP + L-glutamate + phosphate <-> UTP (3-) + H2O + ATP + L-glutamine zwitterion in the intracellular. UTP:L-glutamine amido-ligase (ADP-forming) (EC 6.3.4.2), encoded by ST398NM01_2169.
- H2O + 2 ATP + L-glutamine zwitterion + bicarbonate <-> 2 H(+) + carbamoyl phosphate(2-) + 2 ADP + L-glutamate + phosphate in the intracellular. hydrogen-carbonate:L-glutamine amido-ligase (ADP-forming, carbamate-phosphorylating) (EC 6.3.5.5), encoded by ST398NM01_1199 or ST398NM01_1200.
- H(+) + N-carbamoyl-L-aspartate(2-) + phosphate <-> carbamoyl phosphate(2-) + L-aspartate(1-) in the intracellular. carbamoyl-phosphate:L-aspartate carbamoyltransferase (EC 2.1.3.2), encoded by ST398NM01_1197.
- H(+) + diphosphate(3-) + UMP(2-) <-> UTP (3-) + H2O in the intracellular. Uridine triphosphate pyrophosphohydrolase (EC 3.1.3.31, 3.1.4.1, 3.6.1.19, 3.6.1.23, 3.6.1.8, 3.6.1.9), encoded by ST398NM01_1147.
- H(+) + ATP + dUDP <-> dUTP(3-) + ADP in the intracellular. ATP:dUDP phosphotransferase (EC 2.7.4.6), encoded by ST398NM01_1467.
- H(+) + dADP + UMP(2-) <-> dATP + uridine in the intracellular. dATP:uridine 5'-phosphotransferase (EC 2.7.1.48), encoded by ST398NM01_1675.
- 2 H(+) + dGDP + UMP(2-) <-> uridine + dGTP(3-) in the intracellular. dGTP:uridine 5'-phosphotransferase (EC 2.7.1.48), encoded by ST398NM01_1675.
- 2 H(+) + dTDP + UMP(2-) <-> uridine + dTTP(3-) in the intracellular. dTTP:uridine 5'-phosphotransferase (EC 2.7.1.48), encoded by ST398NM01_1675.
- diphosphate(3-) + DNA <-> dTTP(3-) + DNA in the intracellular. deoxythymidine triphosphate:DNA deoxynucleotidyltransferase (DNA-directed) (EC 2.7.7.7), encoded by ST398NM01_0002 or ST398NM01_0544 or ST398NM01_0550 or ST398NM01_1266 or ST398NM01_1652 or ST398NM01_1744 or ST398NM01_1756 or ST398NM01_1987.
- H(+) + dTDP + ATP <-> dTTP(3-) + ADP in the intracellular. ATP:dTDP phosphotransferase (EC 2.7.4.6), encoded by ST398NM01_1467.
- cytidine + phosphate <-> alpha-D-ribose 1-phosphate(2-) + cytosine in the intracellular. Cytidine:orthophosphate alpha-D-ribosyltransferase (EC 2.4.2.2), encoded by ST398NM01_2178.
- H2O + cytidine <-> beta-D-ribose + cytosine in the intracellular. Cytidine ribohydrolase (EC 3.2.2.1, 3.2.2.3, 3.2.2.8), encoded by ST398NM01_2178.
- orotate + succinate(2-) <-> (S)-dihydroorotate + fumarate(2-) in the intracellular. (S)-dihydroorotate:fumarate oxidoreductase (EC 1.3.98.1), encoded by ST398NM01_2639.
- H2O + (S)-dihydroorotate <-> H(+) + N-carbamoyl-L-aspartate(2-) in the intracellular. (S)-dihydroorotate amidohydrolase (EC 3.5.2.3), encoded by ST398NM01_1198.
- orotate + a quinol <-> a quinone + (S)-dihydroorotate in the intracellular. (S)-dihydroorotate:quinone oxidoreductase (EC 1.3.5.2), encoded by ST398NM01_2639.
- H(+) + NADH(2-) + orotate <-> (S)-dihydroorotate + NAD(+) in the intracellular. (S)-dihydroorotate:NAD+ oxidoreductase (EC 1.3.1.14, 1.3.3.2, 1.3.99.11), encoded by ST398NM01_2639.
- H(+) + CDP + ATP <-> CTP(3-) + ADP in the intracellular. ATP:CDP phosphotransferase (EC 2.7.4.3, 2.7.4.6), encoded by ST398NM01_1467.
- CDP + ADP <-> ATP + CMP in the intracellular. ATP:CMP phosphotransferase (EC 2.7.4.14, 2.7.4.25, 2.7.4.3), encoded by ST398NM01_1476.